# Degradation of flavonoids - Mycobacterium tuberculosis H37Ra
KEGG pathway mra00946
Organism: Mycobacterium tuberculosis H37Ra (Prokaryotes > Bacteria > Actinomycetota > Mycobacterium)
The steps and any description are KEGG's general ones. This genome's genes are matched to them by orthology.
Class: Metabolism > Biosynthesis of other secondary metabolites

Flavonoids are polyphenolic compounds with the C6-C3-C6 skeleton structure. Natural flavonoids, including their O-glycoside and C-glycoside forms, are synthesized as plant secondary metabolites and thus ubiquitously found in foods of plant origin. Because of the potential health benefits of dietary flavonoids, there has been much interest in characterizing the involvement of gut microbiome and identifying key metabolites and their interactions. For example, equol metabolized from soy products is known to have estrogenic activity.

## Reactions
  Daidzin => Daidzein. Daidzin + H2O <=> Daidzein + beta-D-Glucose (R13051, EC 3.2.1.21). Catalysed by beta-glucosidase: bglS (MRA_0194).
  Genistin => Genistein. Genistin + H2O <=> Genistein + beta-D-Glucose (R13052, EC 3.2.1.21). Catalysed by beta-glucosidase: bglS.
  Isoquercitrin => Quercetin. Isoquercitrin + H2O <=> Quercetin + beta-D-Glucose (R13065, EC 3.2.1.21). Catalysed by beta-glucosidase: bglS.
  Naringenin 7-O-beta-D-glucoside => Naringenin. Naringenin 7-O-beta-D-glucoside + H2O <=> Naringenin + beta-D-Glucose (R13081, EC 3.2.1.21). Catalysed by beta-glucosidase: bglS.
